Purine and Pyrimidine Biosynthesis in an organism or community that the file does not name
Subsystem of JX_bin_31_pep (JianfengLiu1/Biohydrogen_GEMs_iMeta), a genome-scale metabolic model of an organism or community that the file does not name. It holds 20 reactions and 13 genes.
The model file names no subsystems; reactions are grouped by the subsystem or pathway that their identifiers have in BiGG, VMH, KEGG or MetaCyc, so a group may be only a fragment of its pathway.

- L-Aspartate + GTP + IMP → N6-(1,2-Dicarboxyethyl)-AMP + GDP + 2 H+ + Phosphate in the cytosol. Adenylosuccinate synthase (EC 6.3.4.4), encoded by JX_bin_31_GM000646.
- N6-(1,2-Dicarboxyethyl)-AMP ⇌ AMP + Fumarate in the cytosol. Adenylsuccinate lyase (EC 4.3.2.2), no gene assigned.
- (S)-2-[5-Amino-1-(5-phospho-D-ribosyl)imidazole-4-carboxamido]succinate ⇌ 5-Amino-1-(5-Phospho-D-ribosyl)imidazole-4-carboxamide + Fumarate in the cytosol. Adenylosuccinate lyase (EC 4.3.2.2), no gene assigned.
- 10-Formyltetrahydrofolate + 5-Amino-1-(5-Phospho-D-ribosyl)imidazole-4-carboxamide ⇌ 5-Formamido-1-(5-phospho-D-ribosyl)imidazole-4-carboxamide + 5,6,7,8-Tetrahydrofolate in the cytosol. Phosphoribosylaminoimidazolecarboxamide formyltransferase (EC 2.1.2.3), encoded by JX_bin_31_GM000917.
- H2O + IMP ⇌ 5-Formamido-1-(5-phospho-D-ribosyl)imidazole-4-carboxamide in the cytosol. IMP cyclohydrolase (EC 2.1.2.3, 3.5.4.10), encoded by JX_bin_31_GM000917.
- 10-Formyltetrahydrofolate + N1-(5-Phospho-D-ribosyl)glycinamide ⇌ N2-Formyl-N1-(5-phospho-D-ribosyl)glycinamide + H+ + 5,6,7,8-Tetrahydrofolate in the cytosol. Phosphoribosylglycinamide formyltransferase (EC 2.1.2.2), encoded by JX_bin_31_GM000916.
- (S)-Dihydroorotate + Fumarate → Orotate + Succinate in the cytosol. Fumarate dependent DHORD (EC 1.3.98.1), no gene assigned.
- Orotidine 5'-phosphate + Diphosphate ⇌ Orotate + 5-Phospho-alpha-D-ribose 1-diphosphate in the cytosol. Orotate phosphoribosyltransferase (EC 2.4.2.10), no gene assigned.
- L-Glutamine + H2O + 5-Phospho-alpha-D-ribose 1-diphosphate → L-Glutamate + Diphosphate + 5-Phospho-beta-D-ribosylamine in the cytosol. Glutamine phosphoribosyldiphosphate amidotransferase (EC 2.4.2.14), encoded by JX_bin_31_GM000914.
- ATP + Glycine + 5-Phospho-beta-D-ribosylamine ⇌ ADP + N1-(5-Phospho-D-ribosyl)glycinamide + H+ + Phosphate in the cytosol. Phosphoribosylglycinamide synthase (EC 6.3.4.13), encoded by JX_bin_31_GM000918.
- ATP + Formate + N1-(5-Phospho-D-ribosyl)glycinamide → ADP + N2-Formyl-N1-(5-phospho-D-ribosyl)glycinamide + H+ + Phosphate in the cytosol. GAR transformylase-T (EC 2.1.2.-), encoded by JX_bin_31_GM000916.
- L-Aspartate + Carbamoyl phosphate → N-Carbamoyl-L-aspartate + H+ + Phosphate in the cytosol. Aspartate carbamoyltransferase (EC 2.1.3.2), encoded by JX_bin_31_GM000743 and JX_bin_31_GM000744.
- (S)-Dihydroorotate + H2O ⇌ N-Carbamoyl-L-aspartate + H+ in the cytosol. Dihydroorotase (EC 3.5.2.3), encoded by JX_bin_31_GM000742.
- ATP + L-Glutamine + H2O + UTP → ADP + CTP + L-Glutamate + 2 H+ + Phosphate in the cytosol. CTP synthase (glutamine) (EC 6.3.4.2), encoded by JX_bin_31_GM000563.
- H2O + IMP + Nicotinamide adenine dinucleotide → H+ + Nicotinamide adenine dinucleotide - reduced + Xanthosine 5'-phosphate in the cytosol. IMP dehydrogenase (EC 1.1.1.205), encoded by JX_bin_31_GM001221.
- ATP + L-Glutamine + H2O + Xanthosine 5'-phosphate → AMP + L-Glutamate + GMP + 2 H+ + Diphosphate in the cytosol. GMP synthase (EC 6.3.5.2), no gene assigned.
- DATP + GMP ⇌ DADP + GDP in the cytosol. Guanylate kinase  GMPdATP (EC 2.7.4.8), encoded by JX_bin_31_GM001163.
- ATP + 2-(Formamido)-N1-(5-phospho-D-ribosyl)acetamidine → ADP + 5-amino-1-(5-phospho-D-ribosyl)imidazole + H+ + Phosphate in the cytosol. Phosphoribosylaminoimidazole synthase (EC 6.3.3.1), encoded by JX_bin_31_GM000915.
- 5-amino-1-(5-phospho-D-ribosyl)imidazole-4-carboxylate + L-Aspartate + ATP → (S)-2-[5-Amino-1-(5-phospho-D-ribosyl)imidazole-4-carboxamido]succinate + ADP + H+ + Phosphate in the cytosol. Phosphoribosylaminoimidazolesuccinocarboxamide synthase (EC 6.3.2.6), encoded by JX_bin_31_GM000913.
- Orotidine 5'-phosphate + H+ → CO2 + UMP in the cytosol. Orotidine-5'-phosphate decarboxylase (EC 4.1.1.23), no gene assigned.

Genes: JX_bin_31_GM000646, JX_bin_31_GM000917, JX_bin_31_GM000743, JX_bin_31_GM000744, JX_bin_31_GM000563, JX_bin_31_GM000742, JX_bin_31_GM000916, JX_bin_31_GM001163, JX_bin_31_GM000914, JX_bin_31_GM001221, JX_bin_31_GM000918, JX_bin_31_GM000915, JX_bin_31_GM000913